Latilactobacillus_curvatus_ELA204029__testmultiplegenomes.RAST.fbamodel (TheMEMOLab/SalmonMicrobialGenomeAtlas_SMGA), a genome-scale metabolic model of Latilactobacillus curvatus: subsystems with one or two reactions
The model file names no subsystems; reactions are grouped by the subsystem or pathway that their identifiers have in BiGG, VMH, KEGG or MetaCyc, so a group may be only a fragment of its pathway.

glycerol-3-phosphate to cytochrome bo oxidase electron transfer
- Glycerol-3-phosphate + Ubiquinone-8 → Glycerone-phosphate + Ubiquinol-8 in the cytosol_0. sn glycerol 3 phosphate ubiquinone 8 oxidoreductase (EC 1.1.5.3, 1.1.99.5), encoded by Latilactobacillus_curvatus_ELA204029__testmultiplegenomes.RAST.CDS.445.
- Glycerol-3-phosphate + 2-Demethylmenaquinone 8 → Glycerone-phosphate + 2-Demethylmenaquinol 8 in the cytosol_0. anaerobic glycerol 3 phosphate dehydrogenase (EC 1.1.5.3, 1.1.99.5), encoded by Latilactobacillus_curvatus_ELA204029__testmultiplegenomes.RAST.CDS.445.

(aminomethyl)phosphonate degradation
- H2O + PPi → 2 Phosphate + H+ in the cytosol_0. diphosphate phosphohydrolase (EC 3.6.1.1), encoded by Latilactobacillus_curvatus_ELA204029__testmultiplegenomes.RAST.CDS.95.

Taurine and hypotaurine metabolism
- ATP + Acetate ⇌ ADP + Acetylphosphate in the cytosol_0. ATP:acetate phosphotransferase (EC 2.7.2.1, 2.7.2.15), encoded by Latilactobacillus_curvatus_ELA204029__testmultiplegenomes.RAST.CDS.1154 or Latilactobacillus_curvatus_ELA204029__testmultiplegenomes.RAST.CDS.940 or Latilactobacillus_curvatus_ELA204029__testmultiplegenomes.RAST.CDS.694.
- Phosphate + Acetyl-CoA ⇌ CoA + Acetylphosphate in the cytosol_0. acetyl CoA phosphate acetyltransferase (EC 2.3.1.8), encoded by Latilactobacillus_curvatus_ELA204029__testmultiplegenomes.RAST.CDS.738.

Phenylalanine metabolism
- NAD + CoA + Acetaldehyde ⇌ NADH + Acetyl-CoA + H+ in the cytosol_0. acetaldehyde:NAD+ oxidoreductase (CoA-acetylating) (EC 1.2.1.10), encoded by (Latilactobacillus_curvatus_ELA204029__testmultiplegenomes.RAST.CDS.380 or Latilactobacillus_curvatus_ELA204029__testmultiplegenomes.RAST.CDS.142 or Latilactobacillus_curvatus_ELA204029__testmultiplegenomes.RAST.CDS.282) or Latilactobacillus_curvatus_ELA204029__testmultiplegenomes.RAST.CDS.282.
- 2-Oxoglutarate + L-Phenylalanine ⇌ L-Glutamate + Phenylpyruvate in the cytosol_0. L-Phenylalanine:2-oxoglutarate aminotransferase (EC 2.6.1.1, 2.6.1.5, 2.6.1.57), encoded by Latilactobacillus_curvatus_ELA204029__testmultiplegenomes.RAST.CDS.1748 or Latilactobacillus_curvatus_ELA204029__testmultiplegenomes.RAST.CDS.746.

Fatty Acid Degradation
- 2 Acetyl-CoA → CoA + Acetoacetyl-CoA in the cytosol_0. Acetyl-CoA:acetyl-CoA C-acetyltransferase (EC 2.3.1.9), encoded by Latilactobacillus_curvatus_ELA204029__testmultiplegenomes.RAST.CDS.1131 or Latilactobacillus_curvatus_ELA204029__testmultiplegenomes.RAST.CDS.1131.

glycerol degradation I
- Glycerol [cytosol_0] ⇌ Glycerol [extracellular_0]. glycerol transport in/out via diffusion reversible, encoded by Latilactobacillus_curvatus_ELA204029__testmultiplegenomes.RAST.CDS.446 or Latilactobacillus_curvatus_ELA204029__testmultiplegenomes.RAST.CDS.631 or Latilactobacillus_curvatus_ELA204029__testmultiplegenomes.RAST.CDS.1047.

Riboflavin metabolism
- ATP + Riboflavin ⇌ ADP + FMN + H+ in the cytosol_0. ATP:riboflavin 5'-phosphotransferase (EC 2.7.1.26), encoded by Latilactobacillus_curvatus_ELA204029__testmultiplegenomes.RAST.CDS.683.
- ATP + FMN → PPi + FAD in the cytosol_0. ATP:FMN adenylyltransferase (EC 2.7.7.2), encoded by Latilactobacillus_curvatus_ELA204029__testmultiplegenomes.RAST.CDS.683.

Carbon fixation in photosynthetic organisms
- Sedoheptulose 1,7-bisphosphate ⇌ Glycerone-phosphate + D-Erythrose4-phosphate in the cytosol_0. Sedoheptulose 1,7-bisphosphate D-glyceraldehyde-3-phosphate-lyase (EC 4.1.2.-, 4.1.2.13), encoded by Latilactobacillus_curvatus_ELA204029__testmultiplegenomes.RAST.CDS.1689.
- Phosphate + D-fructose-6-phosphate ⇌ H2O + Acetylphosphate + D-Erythrose4-phosphate in the cytosol_0. D fructose 6 phosphate D erythrose 4 phosphate lyase adding phosphate acetyl phosphate forming (EC 4.1.2.22), encoded by Latilactobacillus_curvatus_ELA204029__testmultiplegenomes.RAST.CDS.226.

1,3-propanediol biosynthesis (engineered)
- D-Glucose [extracellular_0] + H+ [extracellular_0] → D-Glucose [cytosol_0] + H+ [cytosol_0]. D-glucose transport in via proton symport, encoded by Latilactobacillus_curvatus_ELA204029__testmultiplegenomes.RAST.CDS.665.

Carbon fixation pathways in prokaryotes
- NADPH + Acrylyl-CoA ⇌ NADP + Propionyl-CoA in the cytosol_0. propanoyl CoA NADP plus 2 oxidoreductase (EC 1.3.1.-, 1.3.1.84), encoded by Latilactobacillus_curvatus_ELA204029__testmultiplegenomes.RAST.CDS.759.

superoxide radicals degradation
- O2 + H2O2 → 2 H+ + 2 O2- in the cytosol_0. Superoxide:superoxide oxidoreductase (EC 1.15.1.1), encoded by Latilactobacillus_curvatus_ELA204029__testmultiplegenomes.RAST.CDS.173.

ATP biosynthesis
- ADP [cytosol_0] + Phosphate [cytosol_0] + 4 H+ [extracellular_0] ⇌ H2O [cytosol_0] + ATP [cytosol_0] + 3 H+ [cytosol_0]. F1 ATPase (EC 3.6.3.14, 7.1.2.2), encoded by Latilactobacillus_curvatus_ELA204029__testmultiplegenomes.RAST.CDS.594 or (Latilactobacillus_curvatus_ELA204029__testmultiplegenomes.RAST.CDS.591 and Latilactobacillus_curvatus_ELA204029__testmultiplegenomes.RAST.CDS.588 and Latilactobacillus_curvatus_ELA204029__testmultiplegenomes.RAST.CDS.590 and Latilactobacillus_curvatus_ELA204029__testmultiplegenomes.RAST.CDS.592 and Latilactobacillus_curvatus_ELA204029__testmultiplegenomes.RAST.CDS.589) or Latilactobacillus_curvatus_ELA204029__testmultiplegenomes.RAST.CDS.595.

superpathway of methylglyoxal degradation
- D-Lactate + Ubiquinone-8 → Pyruvate + Ubiquinol-8 in the cytosol_0. D-lactate dehydrogenase (EC 1.1.-.-, 1.1.2.4, 1.1.5.-), encoded by Latilactobacillus_curvatus_ELA204029__testmultiplegenomes.RAST.CDS.1219.

aerobic respiration I (cytochrome c)
- NADH + H+ + Ubiquinone-8 → NAD + Ubiquinol-8 in the cytosol_0. dihydronicotinamide adenine dinucleotide coenzyme Q reductase (EC 1.6.5.2, 1.6.5.3, 1.6.5.9), encoded by Latilactobacillus_curvatus_ELA204029__testmultiplegenomes.RAST.CDS.786 or (Latilactobacillus_curvatus_ELA204029__testmultiplegenomes.RAST.CDS.911 or Latilactobacillus_curvatus_ELA204029__testmultiplegenomes.RAST.CDS.1937).

Glycerolipid metabolism
- ATP + Glycerol → ADP + H+ + Glycerol-3-phosphate in the cytosol_0. ATP:glycerol 3-phosphotransferase (EC 2.7.1.30), encoded by Latilactobacillus_curvatus_ELA204029__testmultiplegenomes.RAST.CDS.444.
- NAD + Glycerol ⇌ NADH + H+ + D-Glyceraldehyde in the cytosol_0. Glycerol:NAD+ oxidoreductase (EC 1.1.1.-, 1.1.1.1, 1.1.1.21), encoded by Latilactobacillus_curvatus_ELA204029__testmultiplegenomes.RAST.CDS.282 or Latilactobacillus_curvatus_ELA204029__testmultiplegenomes.RAST.CDS.142 or Latilactobacillus_curvatus_ELA204029__testmultiplegenomes.RAST.CDS.380.

sedoheptulose bisphosphate bypass
- ATP + Sedoheptulose7-phosphate → ADP + H+ + Sedoheptulose 1,7-bisphosphate in the cytosol_0. ATP:Sedoheptulose 7-phosphate 1-phosphotransferase (EC 2.7.1.11), encoded by Latilactobacillus_curvatus_ELA204029__testmultiplegenomes.RAST.CDS.37.

pentose phosphate pathway (oxidative branch) I
- NADP + D-glucose-6-phosphate → NADPH + H+ + 6-phospho-D-glucono-1-5-lactone in the cytosol_0. D glucose 6 phosphate NADP plus 1 oxidoreductase (EC 1.1.1.363, 1.1.1.49), encoded by Latilactobacillus_curvatus_ELA204029__testmultiplegenomes.RAST.CDS.284.

Butanoate metabolism
- H+ + (2S)-2-hydroxy-2-methyl-3-oxobutanoate → CO2 + (-)-acetoin in the cytosol_0. S 2 Hydroxy 2 methyl 3 oxobutanoate carboxy lyase (EC 4.1.1.5), encoded by Latilactobacillus_curvatus_ELA204029__testmultiplegenomes.RAST.CDS.85.

methanogenesis from H2 and CO2
- H2O + Formyl-methanofurans + 2 Oxidizedferredoxin ⇌ CO2 + H+ + Methanofurans + 2 Reducedferredoxin in the cytosol_0. rxn46184_c0 (EC 1.2.7.12), encoded by Latilactobacillus_curvatus_ELA204029__testmultiplegenomes.RAST.CDS.348 or Latilactobacillus_curvatus_ELA204029__testmultiplegenomes.RAST.CDS.349.

Biosynthesis of siderophore group nonribosomal peptides
- H2O + Isochorismate → Pyruvate + 2,3-Dihydroxy-2,3-dihydrobenzoate in the cytosol_0. Isochorismate pyruvate-hydrolase (EC 3.3.2.1), encoded by Latilactobacillus_curvatus_ELA204029__testmultiplegenomes.RAST.CDS.1179 or Latilactobacillus_curvatus_ELA204029__testmultiplegenomes.RAST.CDS.1178.

Nitrogen metabolism
- 2 H+ + Carbamate → CO2 + NH3 in the cytosol_0. carbamate hydro-lyase (EC 3.5.1.110, 4.2.1.104), encoded by unknown gene.

Inositol phosphate metabolism
- H2O + Inositol 1-phosphate → Phosphate + L-Inositol in the cytosol_0. 1D myo Inositol 1 phosphate phosphohydrolase (EC 3.1.3.25), encoded by Latilactobacillus_curvatus_ELA204029__testmultiplegenomes.RAST.CDS.1023.
- H2O + Inositol 4-phosphate → Phosphate + L-Inositol in the cytosol_0. 1D myo Inositol 4 phosphate phosphohydrolase (EC 3.1.3.25), encoded by Latilactobacillus_curvatus_ELA204029__testmultiplegenomes.RAST.CDS.1023.

L-lysine biosynthesis I
- Pyruvate + L-Aspartate4-semialdehyde → 2 H2O + H+ + Dihydrodipicolinate in the cytosol_0. L Aspartate 4 semialdehyde hydro lyase adding pyruvate and cyclizing (EC 4.2.1.52), encoded by Latilactobacillus_curvatus_ELA204029__testmultiplegenomes.RAST.CDS.1750.

Synthesis and degradation of ketone bodies
- H2O + Acetyl-CoA + Acetoacetyl-CoA → CoA + H+ + HMG-CoA in the cytosol_0. acetyl CoA acetoacetyl CoA C acetyltransferase thioester hydrolysing carboxymethyl forming (EC 2.3.3.10, 4.1.3.5), encoded by Latilactobacillus_curvatus_ELA204029__testmultiplegenomes.RAST.CDS.1129.

Pentose and glucuronate interconversions
- UTP + Glucose-1-phosphate → PPi + UDP-glucose in the cytosol_0. UTP:alpha-D-glucose-1-phosphate uridylyltransferase (EC 2.7.7.9), encoded by Latilactobacillus_curvatus_ELA204029__testmultiplegenomes.RAST.CDS.1140 or Latilactobacillus_curvatus_ELA204029__testmultiplegenomes.RAST.CDS.1875.
- NADP + L-Lyxitol ⇌ NADPH + H+ + L-Arabinose in the cytosol_0. L-Arabitol:NADP+ 1-oxidoreductase (EC 1.1.1.21), encoded by Latilactobacillus_curvatus_ELA204029__testmultiplegenomes.RAST.CDS.899 or Latilactobacillus_curvatus_ELA204029__testmultiplegenomes.RAST.CDS.1813 or Latilactobacillus_curvatus_ELA204029__testmultiplegenomes.RAST.CDS.1812.

Lipoic acid metabolism
- ATP + Lipoate → PPi + Lipoyl-AMP in the cytosol_0. ATP:lipoate adenylyltransferase (EC 2.7.7.63), encoded by Latilactobacillus_curvatus_ELA204029__testmultiplegenomes.RAST.CDS.135.
- ATP + (R)-Lipoic acid → PPi + Lipoyl-AMP in the cytosol_0. ATP:lipoate adenylyltransferase (EC 2.7.7.63), encoded by Latilactobacillus_curvatus_ELA204029__testmultiplegenomes.RAST.CDS.135.

Lysine degradation
- 2-Oxo-6-aminocaproate → H2O + H+ + delta1-Piperideine-2-carboxylate in the cytosol_0. 6-Amino-2-oxohexanoate cyclation, encoded by unknown gene.

Butirosin and neomycin biosynthesis
- NADPH + FMN + 2 H+ → NADP + FMNH2 in the cytosol_0. FMNH2:NADP+ oxidoreductase (EC 1.5.1.-, 1.5.1.29, 1.5.1.38), encoded by Latilactobacillus_curvatus_ELA204029__testmultiplegenomes.RAST.CDS.1293.

Vitamin B6 metabolism
- H2O + Pyridoxal phosphate → Phosphate + Pyridoxal in the cytosol_0. pyridoxal-5'-phosphate phosphohydrolase (EC 3.1.3.74), encoded by Latilactobacillus_curvatus_ELA204029__testmultiplegenomes.RAST.CDS.925.
- ATP + Pyridoxal → Pyridoxal phosphate + ADP + H+ in the cytosol_0. ATP:pyridoxal 5'-phosphotransferase (EC 2.7.1.35), encoded by unknown gene.

rubber biosynthesis
- Isopentenyldiphosphate + Farnesyldiphosphate → PPi + H+ + trans,trans,cis-Geranylgeranyl diphosphate in the cytosol_0. Farnesyl diphosphate Isopentenyl diphosphate farnesyl cistransferase (EC 2.5.1.-), encoded by Latilactobacillus_curvatus_ELA204029__testmultiplegenomes.RAST.CDS.1234.

glycerol degradation V
- Phosphoenolpyruvate + Glycerone ⇌ Pyruvate + Glycerone-phosphate in the cytosol_0. Phosphoenolpyruvate:glycerone phosphotransferase (EC 2.7.1.121), encoded by Latilactobacillus_curvatus_ELA204029__testmultiplegenomes.RAST.CDS.1111 or Latilactobacillus_curvatus_ELA204029__testmultiplegenomes.RAST.CDS.989 or Latilactobacillus_curvatus_ELA204029__testmultiplegenomes.RAST.CDS.989 or Latilactobacillus_curvatus_ELA204029__testmultiplegenomes.RAST.CDS.988 or Latilactobacillus_curvatus_ELA204029__testmultiplegenomes.RAST.CDS.987.

heterolactic fermentation
- NAD + 6-Phospho-D-gluconate → NADH + CO2 + D-Ribulose5-phosphate in the cytosol_0. rxn11040 (EC 1.1.1.343, 1.1.1.44), encoded by Latilactobacillus_curvatus_ELA204029__testmultiplegenomes.RAST.CDS.776 or Latilactobacillus_curvatus_ELA204029__testmultiplegenomes.RAST.CDS.229.

D-Alanine metabolism
- L-Alanine ⇌ D-Alanine in the cytosol_0. alanine racemase (EC 5.1.1.1), encoded by Latilactobacillus_curvatus_ELA204029__testmultiplegenomes.RAST.CDS.1424 or Latilactobacillus_curvatus_ELA204029__testmultiplegenomes.RAST.CDS.222.
- ATP + 2 D-Alanine → ADP + Phosphate + H+ + Ala-Ala in the cytosol_0. D-AlanineD-Alanine ligase (ADP-forming) (EC 6.3.2.4), encoded by Latilactobacillus_curvatus_ELA204029__testmultiplegenomes.RAST.CDS.875.

Valine, leucine and isoleucine biosynthesis
- H+ + 2-isopropyl-3-oxosuccinate → CO2 + 4MOP in the cytosol_0. 2-Oxo-4-methyl-3-carboxypentanoate decarboxylation, encoded by unknown gene.
- Pyruvate + H+ + 2-Oxobutyrate → CO2 + 2-Aceto-2-hydroxybutanoate in the cytosol_0. pyruvate 2 oxobutanoate acetaldehydetransferase decarboxylating (EC 2.2.1.6), encoded by Latilactobacillus_curvatus_ELA204029__testmultiplegenomes.RAST.CDS.84.

Tryptophan metabolism
- 2-Amino-3-carboxymuconate semialdehyde → H2O + Quinolinate in the cytosol_0. rxn02989, encoded by unknown gene.

ophiobolin F biosynthesis
- Isopentenyldiphosphate + Geranylgeranyl diphosphate → PPi + H+ + pendp in the cytosol_0. geranylgeranyl diphosphate isopentenyl diphosphate transtransferase (EC 2.5.1.81), encoded by Latilactobacillus_curvatus_ELA204029__testmultiplegenomes.RAST.CDS.927 or (Latilactobacillus_curvatus_ELA204029__testmultiplegenomes.RAST.CDS.2 or Latilactobacillus_curvatus_ELA204029__testmultiplegenomes.RAST.CDS.926).

Sulfur metabolism
- 3-phosphoadenylylsulfate + trdrd → Adenosine 3-5-bisphosphate + H+ + Sulfite + trdox in the cytosol_0. adenosine 3 5 bisphosphate sulfite oxidized thioredoxin oxidoreductase 3 phosphoadenosine 5 phosphosulfate forming (EC 1.8.4.8), encoded by Latilactobacillus_curvatus_ELA204029__testmultiplegenomes.RAST.CDS.1922 or Latilactobacillus_curvatus_ELA204029__testmultiplegenomes.RAST.CDS.1915 or Latilactobacillus_curvatus_ELA204029__testmultiplegenomes.RAST.CDS.298.

enterobacterial common antigen biosynthesis
- UDP-N-acetylglucosamine + Undecaprenylphosphate ⇌ UMP + Undecaprenyl diphospho N-acetyl-glucosamine in the cytosol_0. UDP N acetyl D glucosamine undecaprenyl phosphate N acetyl D glucosamine phosphotransferase (EC 2.7.8.33), encoded by Latilactobacillus_curvatus_ELA204029__testmultiplegenomes.RAST.CDS.333.

Valine, leucine and isoleucine degradation
- Acetyl-CoA + Propionyl-CoA ⇌ CoA + 2-Methylacetoacetyl-CoA in the cytosol_0. acetyl CoA propanoyl CoA 2 C acetyltransferase (EC 2.3.1.16, 2.3.1.9), encoded by Latilactobacillus_curvatus_ELA204029__testmultiplegenomes.RAST.CDS.1131.

Benzoate degradation
- H+ + 4-Carboxymuconolactone → CO2 + 3-oxoadipate-enol-lactone in the cytosol_0. 4-Carboxymuconolactone carboxy-lyase (EC 4.1.1.44), encoded by Latilactobacillus_curvatus_ELA204029__testmultiplegenomes.RAST.CDS.650.

9-decynoate biosynthesis
- ATP + Decanoate + ACP → PPi + AMP + H+ + Decanoyl-ACP in the cytosol_0. acyl-[acyl-carrier-protein] synthetase  (n-C10:0) (EC 6.2.1.20), encoded by Latilactobacillus_curvatus_ELA204029__testmultiplegenomes.RAST.CDS.493.

thiamine diphosphate biosynthesis I (E. coli)
- 2 H+ + 4-Amino-2-methyl-5-diphosphomethylpyrimidine + (2R,5Z)-4-methyl-5-[2-(phosphonatooxy)ethylidene]-2,5-dihydro-1,3-thiazole-2-carboxylate → CO2 + PPi + Thiamine phosphate in the cytosol_0. thiamin phosphate synthase (EC 2.5.1.3), encoded by Latilactobacillus_curvatus_ELA204029__testmultiplegenomes.RAST.CDS.867.

L-lysine degradation VII
- H2O2 + 2-Oxo-6-aminocaproate → H2O + CO2 + 5-Aminopentanoate in the cytosol_0. RXN-8243, encoded by unknown gene.

pyruvate fermentation to acetate and lactate I
- NAD + CoA + Pyruvate → NADH + CO2 + Acetyl-CoA in the cytosol_0. pyruvate:NAD+ 2-oxidoreductase (CoA-acetylating) (EC 1.2.1.-, 1.2.1.M10, 1.2.4.1), encoded by Latilactobacillus_curvatus_ELA204029__testmultiplegenomes.RAST.CDS.1028 or Latilactobacillus_curvatus_ELA204029__testmultiplegenomes.RAST.CDS.1027 or Latilactobacillus_curvatus_ELA204029__testmultiplegenomes.RAST.CDS.1025 or Latilactobacillus_curvatus_ELA204029__testmultiplegenomes.RAST.CDS.1026.

iron reduction and absorption
- 2 Fe2+ + NAD + H+ ⇌ 2 fe3 + NADH in the cytosol_0. Fe2 plus NAD plus oxidoreductase (EC 1.16.1.7), encoded by unknown gene.

Lipid A-core biosynthesis (E. coli K-12)
- kdo2-lipid a + 3 H+ + ADP-L-glycero-D-manno-heptose → ADP + heptosyl-kdo2-lipidA in the cytosol_0. heptosyltransferase I (LPS core synthesis) (EC 2.4.-.-), encoded by unknown gene.
- ADP-L-glycero-D-manno-heptose + heptosyl-kdo2-lipidA → ADP + heptosyl-heptosyl-kdo2-lipidA in the cytosol_0. heptosyltransferase II (LPS core synthesis) (EC 2.-.-.-), encoded by unknown gene.

superpathway of chorismate metabolism
- 1-4-Dihydroxy-2-naphthoate + Farnesylfarnesylgeraniol → 2-Demethylmenaquinol 8 + PPi + CO2 in the cytosol_0. 1,4-dihydroxy-2-naphthoate octaprenyltransferase (EC 2.5.1.74), encoded by unknown gene.